Escherichia_coli_K12_SEED_model (ErlonMendes/Engenharia-Quimica-MATLAB): Menaquinone and Phylloquinone Biosynthesis
Organism: Escherichia coli K-12
7 reactions and 7 genes.

- 2-Oxoglutarate + H+ + Isochorismate → CO2 + 2-Succinyl-5-enolpyruvyl-6-hydroxy-3-cyclohexene-1-carboxylate in the cytosol. 2-succinyl-5-enolpyruvyl-6-hydroxy-3-cyclohexene-1-carboxylate (EC 2.2.1.9), encoded by peg.2238.
- 2-Succinyl-5-enolpyruvyl-6-hydroxy-3-cyclohexene-1-carboxylate → Pyruvate + SHCHC in the cytosol. 2-succinyl-6-hydroxy-2,4-cyclohexadiene-1-carboxylate synthase (EC 4.2.99.20), encoded by peg.2237.
- SHCHC → H2O + Succinylbenzoate in the cytosol. O-succinylbenzoate-CoA synthase (EC 4.2.1.-), encoded by peg.2235.
- ATP + CoA + H+ + Succinylbenzoate → PPi + AMP + Succinylbenzoyl-CoA in the cytosol. O-Succinylbenzoate:CoA ligase (AMP-forming) (EC 6.2.1.26), encoded by peg.2234.
- H+ + Succinylbenzoyl-CoA → H2O + 1,4-Dihydroxy-2-naphthoyl-CoA in the cytosol. rxn05024 (EC 4.1.3.36), encoded by peg.2236.
- 1-4-Dihydroxy-2-naphthoate + Phytyl diphosphate → CO2 + PPi + H+ + Demethylphylloquinone in the cytosol. rxn04673 (EC 2.5.1.-), encoded by peg.3849.
- S-Adenosyl-L-methionine + Demethylphylloquinone → S-Adenosyl-homocysteine + H+ + Vitamin K1 in the cytosol. rxn04674 (EC 2.1.1.-), encoded by peg.3760.